UDP-N-acetylmuramoyl-pentapeptide biosynthesis I (meso-diaminopimelate containing) in an organism or community that the file does not name
Subsystem of L_lactis_310 (DriesClose/Validation-PaRMMoSaHN), a genome-scale metabolic model of an organism or community that the file does not name. It holds 10 reactions and 9 genes.

1. glutamate racemase (rxn00193_c0), EC 5.1.1.3
   L-Glutamate <-> D-Glutamate  (cytosol)
   Genes: MAHDIM_07305
   KEGG R00260; MetaNetX MNXR100288

2. UDP-N-acetylmuramoyl-L-alanine:D-glutamate ligase(ADP-forming) (rxn02008_c0), EC 6.3.2.9
   ATP + D-Glutamate + UDP-N-acetylmuramoyl-L-alanine -> Phosphate + H+ + ADP + UDP-N-acetylmuramoyl-L-alanyl-D-glutamate  (cytosol)
   Genes: MAHDIM_08665
   KEGG R02783; MetaNetX MNXR105038

3. UDP-N-acetylmuramoyl-L-alanyl-D-glutamate:(L)-meso-2,6-diaminoheptanedioate gamma-ligase (ADP-forming) (rxn02011_c0), EC 6.3.2.13
   ATP + meso-2,6-Diaminopimelate + UDP-N-acetylmuramoyl-L-alanyl-D-glutamate -> Phosphate + H+ + ADP + UDP-N-acetylmuramoyl-L-alanyl-D-gamma-glutamyl-meso-2-6-diaminopimelate  (cytosol)
   Genes: MAHDIM_10240
   KEGG R02788; MetaNetX MNXR107722

4. UDP-N-acetylmuramoyl-L-alanyl-D-glutamyl-meso-2,6-diaminoheptanedioate:D-alanyl-D-alanine ligase(ADP-forming) (rxn03164_c0), EC 6.3.2.10
   ATP + Ala-Ala + UDP-N-acetylmuramoyl-L-alanyl-D-gamma-glutamyl-meso-2-6-diaminopimelate -> Phosphate + H+ + ADP + UDP-N-acetylmuramoyl-L-alanyl-D-glutamyl-6-carboxy-L-lysyl-D-alanyl- D-alanine  (cytosol)
   Genes: MAHDIM_02360
   KEGG R04617; MetaNetX MNXR109004

5. Phosphoenolpyruvate:UDP-N-acetyl-D-glucosamine 1-carboxyvinyl-transferase (rxn00461_c0), EC 2.5.1.7
   Phosphoenolpyruvate + UDP-N-acetylglucosamine -> Phosphate + UDP-N-acetylglucosamine enolpyruvate  (cytosol)
   Genes: MAHDIM_02205 or MAHDIM_03020
   KEGG R00660; MetaNetX MNXR105032

6. UDP-N-acetylmuramate:NADP+ oxidoreductase (rxn02284_c0), EC 1.3.1.98, 1.1.1.158
   H+ + NADH + UDP-N-acetylglucosamine enolpyruvate -> NAD + UDP-MurNAc  (cytosol)
   Genes: MAHDIM_06615
   MetaNetX MNXR108012

7. UDP-N-acetylmuramate:L-alanine ligase (ADP-forming) (rxn02286_c0), EC 6.3.2.8
   ATP + L-Alanine + UDP-MurNAc -> Phosphate + H+ + ADP + UDP-N-acetylmuramoyl-L-alanine  (cytosol)
   Genes: MAHDIM_11720
   MetaNetX MNXR105039

8. UDP-N-acetylmuramate:NADP+ oxidoreductase (rxn02285_c0), EC 1.3.1.98, 1.1.1.158
   H+ + NADPH + UDP-N-acetylglucosamine enolpyruvate -> NADP + UDP-MurNAc  (cytosol)
   Genes: MAHDIM_06615
   MetaNetX MNXR105041

9. D-AlanineD-Alanine ligase (ADP-forming) (rxn00851_c0), EC 6.3.2.4
   ATP + 2 D-Alanine -> Phosphate + H+ + ADP + Ala-Ala  (cytosol)
   Genes: MAHDIM_02355
   KEGG R01150; MetaNetX MNXR95678

10. UDP-N-acetylmuramoyl-L-alanyl-D-glutamyl-L-lysine:alanyl-D-alanine ligase (ADP-forming) (rxn03140_c0), EC 6.3.2.10
   ATP + Ala-Ala + UDP-N-acetylmuramoyl-L-alanyl-D-glutamyl-L-lysine -> Phosphate + H+ + ADP + UDP-N-acetylmuramoyl-L-alanyl-D-glutamyl-L-lysyl-D-alanyl-D-alanine  (cytosol)
   Genes: MAHDIM_02360

Genes: MAHDIM_07305, MAHDIM_02205, MAHDIM_03020, MAHDIM_02355, MAHDIM_08665, MAHDIM_10240, MAHDIM_06615, MAHDIM_11720, MAHDIM_02360